Organism: Mus musculus
Category: Metabolic

Summary
A triglyceride (TG, triacylglycerol, TAG, or triacylglyceride) is an ester derived from glycerol and three fatty acids. Triglycerides are the main constituents of body fat in humans and other animals, as well as vegetable fat. They are also present in the blood to enable the bidirectional transference of adipose fat and blood glucose from the liver, and are a major component of human skin oils (Wikipedia). De novo biosynthesis of triglycerides is also known as the phosphatidic acid pathway, and it is mainly associated with the liver and adipose tissue. All membrane-localized enzymes are coloured dark green in the image. First, dihydroxyacetone phosphate (or glycerone phosphate) from glycolysis is used by the cytosolic enzyme glycerol-3-phosphate dehydrogenase [NAD(+)] to synthesize sn-glycerol 3-phosphate. Second, the mitochondrial outer membrane enzyme glycerol-3-phosphate acyltransferase esterifies an acyl-group to the sn-1 position of sn-glycerol 3-phosphate to form 1-acyl-sn-glycerol 3-phosphate (lysophosphatidic acid or LPA). The next three steps are localized to the endoplasmic reticulum membrane. The enzyme 1-acyl-sn-glycerol-3-phosphate acyltransferase converts LPA into phosphatidic acid (1,2-diacyl-sn-glycerol 3-phosphate) by esterifying an acyl-group to the sn-2 position of the glycerol backbone. Next, magnesium-dependent phosphatidate phosphatase catalyzes the conversion of phosphatidic acid into diacylglycerol. Last, the enzyme diacylglycerol O-acyltransferase synthesizes triacylglycerol from diacylglycerol and a fatty acyl-CoA.

Reactions and transport
1. NADH + Dihydroxyacetone phosphate + Hydrogen Ion => NAD + Glycerol 3-phosphate; catalyst: Glycerol-3-phosphate dehydrogenase [NAD(+)], cytoplasmic (Gpd1)
2. Anteisoheneicosanoyl-CoA + Glycerol 3-phosphate => Coenzyme A + LPA(a-21:0/0:0); catalyst: Glycerol-3-phosphate acyltransferase 1, mitochondrial (Gpam)
3. Transport: LPA(a-21:0/0:0) [Mitochondrial Outer Membrane] => LPA(a-21:0/0:0) [Endoplasmic Reticulum Membrane]
4. Stearoyl-CoA + LPA(a-21:0/0:0) => Coenzyme A + PA(a-21:0/18:0); catalyst: 1-acyl-sn-glycerol-3-phosphate acyltransferase beta (Agpat2)
5. Water + PA(a-21:0/18:0) => DG(a-21:0/18:0/0:0) + Phosphate; catalyst: Phosphatidate phosphatase LPIN1 (Lpin1)
6. DG(a-21:0/18:0/0:0) + Isodocosanoyl-CoA => Coenzyme A + TG(a-21:0/18:0/i-22:0); catalyst: Diacylglycerol O-acyltransferase 1 (Dgat1)

Linked pathways
Glycolysis via Dihydroxyacetone phosphate

Proteins
Diacylglycerol O-acyltransferase 1 (Dgat1, Q9Z2A7); Glycerol-3-phosphate acyltransferase 1, mitochondrial (Gpam, Q61586); Phosphatidate phosphatase LPIN1 (Lpin1, Q91ZP3); 1-acyl-sn-glycerol-3-phosphate acyltransferase beta (Agpat2, Q8K3K7); Glycerol-3-phosphate dehydrogenase [NAD(+)], cytoplasmic (Gpd1, P13707)

Metabolites
Anteisoheneicosanoyl-CoA; Coenzyme A; DG(a-21:0/18:0/0:0); Dihydroxyacetone phosphate; Glycerol 3-phosphate; Hydrogen Ion; Isodocosanoyl-CoA; LPA(a-21:0/0:0); NAD; NADH; PA(a-21:0/18:0); Phosphate; Stearoyl-CoA; TG(a-21:0/18:0/i-22:0); Water

Pathway: De Novo Triacylglycerol Biosynthesis TG(a-21:0/18:0/i-22:0) (SMP0103193, PW104233)